Cell wall biosynthesis in Enterococcus faecalis B3053
Subsystem of AGORA2 Enterococcus faecalis B3053, a genome-scale metabolic model of Enterococcus faecalis B3053, version 2.01. It holds 64 reactions and 29 genes.

reaction | equation | compartment | EC | gene rule | PMID
CDP-glycerol polyglycerophosphate glycerophosphotransferase | N-Acetyl-beta-D-mannosaminyl-1,4-N-acetyl-D- glucosaminyldiphosphoundecaprenol + 45 CDPglycerol ⇌ 45 CMP + 45 proton + Prenol-45n teichoic acid | cytosol | - | SAQ_RS11785 and SAQ_RS17855 | -
D-alanine-polyphosphoribitol ligase | 45 D-alanine + 45 ATP + Prenol-45n teichoic acid → 45 AMP + 45 Water + 45 Diphosphate + Prenol-45n teichoic acid-alanine substituted | cytosol | - | SAQ_RS18860 and SAQ_RS18855 and SAQ_RS18850 and SAQ_RS18865 | -
Teichoic acid D-alanine substituted export | Peptidoglycan polymer (n-1 subunits) + Prenol-45n teichoic acid-alanine substituted ⇌ glycerol teichoic acid (n=45), linked, D-ala substituted + Undecaprenyl phosphate | cytosol | - | (SAQ_RS16635 or SAQ_RS17820) and (SAQ_RS17815 or SAQ_RS16640) | -
UDP-N-acetylglucosamine:undecaprenylphosphate N-acetylglucosamine -1-phosphate transferase | UDP-N-acetyl-alpha-D-glucosamine(2-) + Undecaprenyl phosphate → UMP + Undecaprenyl diphospho N-acetyl-glucosamine | cytosol | 2.7.8.33 | SAQ_RS16700 | -
Minor teichoic acid synthesis (n=30) | Water + 30 UDP-N-acetyl-D-galactosamine(2-) + 30 UDPglucose ⇌ minor teichoic acid (acetylgalactosamine glucose phosphate, n=30) + 30 UDP + 30 UMP | cytosol | - | - | -
phospho-N-acetylmuramoyl-pentapeptide-transferase (gamma-glutamate) | UDP-N-acetylmuramoyl-L-alanyl-gamma-D-glutamyl-L-lysyl-D-alanyl-D-alanine + Undecaprenyl phosphate → Undecaprenyl-diphospho-N-acetylmuramoyl-L-alanyl-gamma-D-glutamyl-L-lysyl-D-alanyl-D-alanine + UMP | cytosol | 2.7.8.13 | SAQ_RS10840 | -
UDP-N-acetylglucosamine-N-acetylmuramyl-(pentapeptide)pyrophosphoryl-undecaprenol N-acetylglucosamine transferase | Undecaprenyl-diphospho-N-acetylmuramoyl-L-alanyl-gamma-D-glutamyl-L-lysyl-D-alanyl-D-alanine + UDP-N-acetyl-alpha-D-glucosamine(2-) → proton + Undecaprenyl-diphospho-N-acetylmuramoyl-(N-acetylglucosamine)-L-alanyl-gamma-D-glutamyl-L-lysyl-D-alanyl-D-alanine + UDP | cytosol | 2.4.1.227 | SAQ_RS10850 | -
glutamine synthetase (uaaGgla) | ATP + Ammonium + Undecaprenyl-diphospho-N-acetylmuramoyl-(N-acetylglucosamine)-L-alanyl-gamma-D-glutamyl-L-lysyl-D-alanyl-D-alanine → ADP + proton + hydrogenphosphate + Undecaprenyl-diphospho-N-acetylmuramoyl-(N-acetylglucosamine)-L-alanyl-D-isoglutaminyl-L-lysyl-D-alanyl-D-alanine | cytosol | 6.3.1.2 | SAQ_RS16525 | -
phospho-N-acetylmuramoyl-pentapeptide-transferase (meso-2,6-diaminopimelate) | Undecaprenyl phosphate + UDP-N-acetylmuramoyl-L-alanyl-D-glutamyl-meso-2,6-diaminopimeloyl-D-alanyl-D-alanine → Undecaprenyl-diphospho-N-acetylmuramoyl-L-alanyl-D-glutamyl-meso-2,6-diaminopimeloyl-D-alanyl-D-alanine + UMP | cytosol | 2.7.8.13 | SAQ_RS10840 | -
UDP-N-acetylglucosamine-N-acetylmuramyl-(pentapeptide)pyrophosphoryl-undecaprenol N-acetylglucosamine transferase | UDP-N-acetyl-alpha-D-glucosamine(2-) + Undecaprenyl-diphospho-N-acetylmuramoyl-L-alanyl-D-glutamyl-meso-2,6-diaminopimeloyl-D-alanyl-D-alanine → proton + Undecaprenyl-diphospho-N-acetylmuramoyl-(N-acetylglucosamine)-L-ala-D-glu-meso-2,6-diaminopimeloyl-D-ala-D-ala + UDP | cytosol | 2.4.1.227 | SAQ_RS10850 | -
glutamine synthetase (uaagmda) | ATP + Ammonium + Undecaprenyl-diphospho-N-acetylmuramoyl-(N-acetylglucosamine)-L-ala-D-glu-meso-2,6-diaminopimeloyl-D-ala-D-ala → ADP + proton + hydrogenphosphate + Undecaprenyl-diphospho-N-acetylmuramoyl-(N-acetylglucosamine)-L-alanyl-D-glutaminyl-meso-2,6-diaminopimeloyl-D-alanyl-D-alanine | cytosol | 6.3.1.2 | SAQ_RS16525 | -
Peptidoglycan subunit synthesis | Peptidoglycan polymer (n-1 subunits) + proton + Undecaprenyl-diphospho-N-acetylmuramoyl-(N-acetylglucosamine)-L-ala-D-glu-meso-2,6-diaminopimeloyl-D-ala-D-ala → Peptidoglycan polymer (n subunits) + Carbon dioxide + Undecaprenyl diphosphate | cytosol | - | SAQ_RS11665 or SAQ_RS09370 or SAQ_RS14515 | -
undecaprenyl-diphosphatase | Water + Undecaprenyl diphosphate → proton + hydrogenphosphate + Undecaprenyl phosphate | cytosol | 3.6.1.27 | SAQ_RS17600 | -
Teichoic acid glucose substituted export | Peptidoglycan polymer (n-1 subunits) + Prenol-45n teichoic acid-glucose substituted ⇌ glycerol teichoic acid (n=45), linked, glucose substituted + Undecaprenyl phosphate | cytosol | - | (SAQ_RS16635 or SAQ_RS17820) and (SAQ_RS16640 or SAQ_RS17815) | -
Teichoic acid unsubstituted export | Peptidoglycan polymer (n-1 subunits) + Prenol-45n teichoic acid ⇌ glycerol teichoic acid (n=45), linked, unsubstituted + Undecaprenyl phosphate | cytosol | - | (SAQ_RS17820 or SAQ_RS16635) and (SAQ_RS16640 or SAQ_RS17815) | -
Polyglycerol-phosphate alpha-glucosyltransferase | Prenol-45n teichoic acid + 45 UDPglucose ⇌ 45 proton + Prenol-45n teichoic acid-glucose substituted + 45 UDP | cytosol | - | - | -
Ethanolamine ammonia-lyase | Ethanolamine → Acetaldehyde + Ammonium | cytosol | 4.3.1.7 | SAQ_RS13990 or SAQ_RS13985 | -
glucosamine-1-phosphate N-acetyltransferase | Acetyl-CoA + D-Glucosamine 1-phosphate → N-Acetyl-D-glucosamine 1-phosphate + Coenzyme A + proton | cytosol | 2.3.1.157 | 1157363.3.103_5_4.peg | -
glutamine synthetase (uaaAgld) | ATP + Ammonium + Undecaprenyl-diphospho-N-acetylmuramoyl-(N-acetylglucosamine)-L-alanyl-D-glutamyl-L-lysyl-D-alanyl-D-alanine → ADP + proton + hydrogenphosphate + Undecaprenyl-diphospho-N-acetylmuramoyl-(N-acetylglucosamine)-L-alanyl-D-glutaminyl-L-lysyl-D-alanyl-D-alanine | cytosol | 6.3.1.2 | SAQ_RS16525 | -
Hexadecanoyl(palmitoyl)-glycerol-3-phosphate O-acyltransferase | Glycerol 3-phosphate + fa6coa,Iso-C16:0 CoA Isohexadecanoyl-CoA ⇌ 1-hexadecanoyl-sn-glycerol 3-phosphate + Coenzyme A | cytosol | - | SAQ_RS06065 and SAQ_RS14045 | -
isoheptadecanoyl-UDP-glucosyltransferase (monoglucosyl) | 1,2-Diisoheptadecanoyl-sn-glycerol + UDPglucose ⇌ proton + Monoglucosyl-1,2 diisoheptadecanoylglycerol + UDP | cytosol | - | - | -
isoheptadecanoyl-UDP-glucosyltransferase (diglucosyl) | Monoglucosyl-1,2 diisoheptadecanoylglycerol + UDPglucose ⇌ Diglucosyl-1,2 diisoheptadecanoylglycerol + proton + UDP | cytosol | - | - | -
isoheptadecanoyl-lipoteichoic acid synthesis (n=24), linked, unsubstituted | 24 CDPglycerol + Diglucosyl-1,2 diisoheptadecanoylglycerol ⇌ 24 CMP + 24 proton + Isoheptadecanoyllipoteichoic acid (n=24), linked, unsubstituted | cytosol | 2.7.8.12 | SAQ_RS17855 | -
Isoheptadecanoyl-lipoteichoic acid synthesis n=24 linked glucose substituted | Isoheptadecanoyllipoteichoic acid (n=24), linked, unsubstituted + 24 UDPglucose ⇌ 24 proton + Isoheptadecanoyllipoteichoic acid (n=24), linked, glucose substituted + 24 UDP | cytosol | - | - | -
Isoheptadecanoyl-lipoteichoic acid synthesis n=24 unlinked D-alanine substituted | 24 D-alanine + 24 ATP + Isoheptadecanoyllipoteichoic acid (n=24), linked, unsubstituted → 24 AMP + 24 Water + Isoheptadecanoyllipoteichoic acid (n=24), linked, D-alanine substituted + 24 Diphosphate | cytosol | - | SAQ_RS18850 | -
isoheptadecanoyl-lipoteichoic acid synthesis (n=24), linked, N-acetylglucosamine substituted | Isoheptadecanoyllipoteichoic acid (n=24), linked, unsubstituted + 24 UDP-N-acetyl-alpha-D-glucosamine(2-) ⇌ 24 proton + Isoheptadecanoyllipoteichoic acid (n=24), linked, N-acetyl-D-glucosamine + 24 UDP | cytosol | 2.7.8.- | SAQ_RS16700 | -
phosphoglucosamine mutase | D-Glucosamine 1-phosphate ⇌ D-Glucosamine 6-phosphate | cytosol | 5.4.2.10 | 1157363.3.2081_3.peg | -
Stearoyl-glycerol-3-phosphate O-acyltransferase | Glycerol 3-phosphate + Stearoyl-CoA (n-C18:0CoA) → 1-octadecanoyl-sn-glycerol 3-phosphate + Coenzyme A | cytosol | - | SAQ_RS14045 and SAQ_RS06065 | -
Stearoyl-UDP-glucosyltransferase monoglucosyl | 1,2-Diacyl-sn-glycerol (dioctadecanoyl, n-C18:0) + UDPglucose → proton + Monoglucosyl-1,2 distearoylglycerol + UDP | cytosol | - | - | -
Stearoyl-UDP-glucosyltransferase diglucosyl | Monoglucosyl-1,2 distearoylglycerol + UDPglucose → Diglucosyl-1,2 distearoylglycerol + proton + UDP | cytosol | - | - | -
stearoyl-lipoteichoic acid synthesis (n=24), linked, unsubstituted | 24 CDPglycerol + Diglucosyl-1,2 distearoylglycerol ⇌ 24 CMP + 24 proton + Stearoyllipoteichoic acid (n=24), linked, unsubstituted | cytosol | 2.7.8.12 | SAQ_RS17855 | -
Stearoyl-lipoteichoic acsd synthesis n=24 linked glucose substituted | Stearoyllipoteichoic acid (n=24), linked, unsubstituted + 24 UDPglucose ⇌ 24 proton + Stearoyllipoteichoic acid (n=24), linked, glucose substituted + 24 UDP | cytosol | - | - | -
Stearoyl-lipoteichoic acid synthesis n=24 unlinked D-alanine substituted | 24 D-alanine + 24 ATP + Stearoyllipoteichoic acid (n=24), linked, unsubstituted → 24 AMP + 24 Water + 24 Diphosphate + Stearoyllipoteichoic acid (n=24), linked, D-alanine substituted | cytosol | - | SAQ_RS18850 | -
stearoyl-lipoteichoic acid synthesis (n=24), linked, N-acetylglucosamine substituted | Stearoyllipoteichoic acid (n=24), linked, unsubstituted + 24 UDP-N-acetyl-alpha-D-glucosamine(2-) ⇌ 24 proton + Stearoyllipoteichoic acid (n=24), linked, N-acetyl-D-glucosamine + 24 UDP | cytosol | 2.7.8.- | SAQ_RS16700 | -
Tetradecanoyl-CoA(myristoyl)-glycerol-3-phosphate O-acyltransferase | Glycerol 3-phosphate + Tetradecanoyl-CoA (n-C14:0CoA) ⇌ 1-tetradecanoyl-sn-glycerol 3-phosphate + Coenzyme A | cytosol | - | SAQ_RS06065 and SAQ_RS14045 | -
DTDP-4-Dehydrorhamnose 3, 5-Epimerase | dTDP-4-dehydro-6-deoxy-alpha-D-glucose(2-) → dTDP-4-dehydro-6-deoxy-L-mannose(2-) | cytosol | 5.1.3.13 | SAQ_RS16675 | -
myristoyl-lipoteichoic acid synthesis (n=24), linked, unsubstituted | 24 CDPglycerol + Diglucosyl-1,2 dimyristoylglycerol ⇌ 24 CMP + 24 proton + Myristoyllipoteichoic acid (n=24), linked, unsubstituted | cytosol | 2.7.8.12 | SAQ_RS17855 | -
Myristoyl-lipoteichoic acid synthesis n=24 unlinked D-alanine substituted | 24 D-alanine + 24 ATP + Myristoyllipoteichoic acid (n=24), linked, unsubstituted → 24 AMP + 24 Water + Myristoyllipoteichoic acid (n=24), linked, D-alanine substituted + 24 Diphosphate | cytosol | - | SAQ_RS18850 | -
myristoyl-lipoteichoic acid synthesis (n=24), linked, N-acetylglucosamine substituted | Myristoyllipoteichoic acid (n=24), linked, unsubstituted + 24 UDP-N-acetyl-alpha-D-glucosamine(2-) ⇌ 24 proton + Myristoyllipoteichoic acid (n=24), linked, N-acetyl-D-glucosamine + 24 UDP | cytosol | 2.7.8.- | SAQ_RS16700 | -
palmitoyl-lipoteichoic acid synthesis (n=24), linked, unsubstituted | 24 CDPglycerol + Diglucosyl-1,2 dipalmitoylglycerol ⇌ 24 CMP + 24 proton + Palmitoyllipoteichoic acid (n=24), linked, unsubstituted | cytosol | 2.7.8.12 | SAQ_RS17855 | -
Palmitoyl-lipoteichoic acid synthesis n=24 unlinked D-alanine substituted | 24 D-alanine + 24 ATP + Palmitoyllipoteichoic acid (n=24), linked, unsubstituted → 24 AMP + 24 Water + Palmitoyllipoteichoic acid (n=24), linked, D-alanine substituted + 24 Diphosphate | cytosol | - | SAQ_RS18850 | -
palmitoyl-lipoteichoic acid synthesis (n=24), linked, N-acetylglucosamine substituted | Palmitoyllipoteichoic acid (n=24), linked, unsubstituted + 24 UDP-N-acetyl-alpha-D-glucosamine(2-) ⇌ 24 proton + Palmitoyllipoteichoic acid (n=24), linked, N-acetyl-D-glucosamine + 24 UDP | cytosol | 2.7.8.- | SAQ_RS16700 | -
anteisopentadecanoyl-lipoteichoic acid synthesis (n=24), linked, unsubstituted | 24 CDPglycerol + Diglucosyl-1,2 dianteisopentadecanoylglycerol ⇌ Anteisopentadecanoyllipoteichoic acid (n=24), linked, unsubstituted + 24 CMP + 24 proton | cytosol | 2.7.8.12 | SAQ_RS17855 | -
Anteisopentadecanoyl-lipoteichoic acid synthesis n=24 unlinked D-alanine substituted | Anteisopentadecanoyllipoteichoic acid (n=24), linked, unsubstituted + 24 D-alanine + 24 ATP → Anteisopentadecanoyllipoteichoic acid (n=24), linked, D-alanine substituted + 24 AMP + 24 Water + 24 Diphosphate | cytosol | - | SAQ_RS18850 | -
anteisopentadecanoyl-lipoteichoic acid synthesis (n=24), linked, N-acetylglucosamine substituted | Anteisopentadecanoyllipoteichoic acid (n=24), linked, unsubstituted + 24 UDP-N-acetyl-alpha-D-glucosamine(2-) ⇌ Anteisopentadecanoyllipoteichoic acid (n=24), linked, N-acetyl-D-glucosamine + 24 proton + 24 UDP | cytosol | 2.7.8.- | SAQ_RS16700 | -
anteisoheptadecanoyl-lipoteichoic acid synthesis (n=24), linked, unsubstituted | 24 CDPglycerol + Diglucosyl-1,2 dianteisoheptadecanoylglycerol ⇌ Anteisoheptadecanoyllipoteichoic acid (n=24), linked, unsubstituted + 24 CMP + 24 proton | cytosol | 2.7.8.12 | SAQ_RS17855 | -
Anteisoheptadecanoyl-lipoteichoic acid synthesis n=24 linked glucose substituted | Anteisoheptadecanoyllipoteichoic acid (n=24), linked, unsubstituted + 24 UDPglucose ⇌ Anteisoheptadecanoyllipoteichoic acid (n=24), linked, glucose substituted + 24 proton + 24 UDP | cytosol | - | - | -
Anteisoheptadecanoyl-lipoteichoic acid synthesis n=24 unlinked D-alanine substituted | Anteisoheptadecanoyllipoteichoic acid (n=24), linked, unsubstituted + 24 D-alanine + 24 ATP → Anteisoheptadecanoyllipoteichoic acid (n=24), linked, D-alanine substituted + 24 AMP + 24 Water + 24 Diphosphate | cytosol | - | SAQ_RS18850 | -
anteisoheptadecanoyl-lipoteichoic acid synthesis (n=24), linked, N-acetylglucosamine substituted | Anteisoheptadecanoyllipoteichoic acid (n=24), linked, unsubstituted + 24 UDP-N-acetyl-alpha-D-glucosamine(2-) ⇌ Anteisoheptadecanoyllipoteichoic acid (n=24), linked, N-acetyl-D-glucosamine + 24 proton + 24 UDP | cytosol | 2.7.8.- | SAQ_RS16700 | -
isotetradecanoyl-lipoteichoic acid synthesis (n=24), linked, unsubstituted | 24 CDPglycerol + Diglucosyl-1,2 diisotetradecanoylglycerol ⇌ 24 CMP + 24 proton + Isotetradecanoyllipoteichoic acid (n=24), linked, unsubstituted | cytosol | 2.7.8.12 | SAQ_RS17855 | -
Isotetradecanoyl-lipoteichoic acid synthesis n=24 unlinked D-alanine substituted | 24 D-alanine + 24 ATP + Isotetradecanoyllipoteichoic acid (n=24), linked, unsubstituted → 24 AMP + 24 Water + Isotetradecanoyllipoteichoic acid (n=24), linked, D-alanine substituted + 24 Diphosphate | cytosol | - | SAQ_RS18850 | -
isotetradecanoyl-lipoteichoic acid synthesis (n=24), linked, N-acetylglucosamine substituted | Isotetradecanoyllipoteichoic acid (n=24), linked, unsubstituted + 24 UDP-N-acetyl-alpha-D-glucosamine(2-) ⇌ 24 proton + Isotetradecanoyllipoteichoic acid (n=24), linked, N-acetyl-D-glucosamine + 24 UDP | cytosol | 2.7.8.- | SAQ_RS16700 | -
isopentadecanoyl-lipoteichoic acid synthesis (n=24), linked, unsubstituted | 24 CDPglycerol + Diglucosyl-1,2 diisopentadecanoylglycerol ⇌ 24 CMP + 24 proton + Isopentadecanoyllipoteichoic acid (n=24), linked, unsubstituted | cytosol | 2.7.8.12 | SAQ_RS17855 | -
Isopentadecanoyl-lipoteichoic acid synthesis n=24 unlinked D-alanine substituted | 24 D-alanine + 24 ATP + Isopentadecanoyllipoteichoic acid (n=24), linked, unsubstituted → 24 AMP + 24 Water + Isopentadecanoyllipoteichoic acid (n=24), linked, D-alanine substituted + 24 Diphosphate | cytosol | - | SAQ_RS18850 | -
isopentadecanoyl-lipoteichoic acid synthesis (n=24), linked, N-acetylglucosamine substituted | Isopentadecanoyllipoteichoic acid (n=24), linked, unsubstituted + 24 UDP-N-acetyl-alpha-D-glucosamine(2-) ⇌ 24 proton + Isopentadecanoyllipoteichoic acid (n=24), linked, N-acetyl-D-glucosamine + 24 UDP | cytosol | 2.7.8.- | SAQ_RS16700 | -
isohexadecanoyl-lipoteichoic acid synthesis (n=24), linked, unsubstituted | 24 CDPglycerol + Diglucosyl-1,2 diisohexadecanoylglycerol ⇌ 24 CMP + 24 proton + Isohexadecanoyllipoteichoic acid (n=24), linked, unsubstituted | cytosol | 2.7.8.12 | SAQ_RS17855 | -
Isohexadecanoyl-lipoteichoic acid synthesis n=24 unlinked D-alanine substituted | 24 D-alanine + 24 ATP + Isohexadecanoyllipoteichoic acid (n=24), linked, unsubstituted → 24 AMP + 24 Water + Isohexadecanoyllipoteichoic acid (n=24), linked, D-alanine substituted + 24 Diphosphate | cytosol | - | SAQ_RS18850 | -
isohexadecanoyl-lipoteichoic acid synthesis (n=24), linked, N-acetylglucosamine substituted | Isohexadecanoyllipoteichoic acid (n=24), linked, unsubstituted + 24 UDP-N-acetyl-alpha-D-glucosamine(2-) ⇌ 24 proton + Isohexadecanoyllipoteichoic acid (n=24), linked, N-acetyl-D-glucosamine + 24 UDP | cytosol | 2.7.8.- | SAQ_RS16700 | -
UDP-N-acetylenolpyruvoylglucosamine reductase | proton + Nicotinamide adenine dinucleotide phosphate - reduced + UDP-N-acetyl-3-O-(1-carboxyvinyl)-D-glucosamine → Nicotinamide adenine dinucleotide phosphate + UDP-N-acetylmuramate | cytosol | 1.1.1.158 | SAQ_RS18795 | -
UDP-N-acetylmuramoyl-L-alanine synthetase | L-alanine + ATP + UDP-N-acetylmuramate → ADP + proton + hydrogenphosphate + UDP-N-acetylmuramoyl-L-alanine | cytosol | 6.3.2.8 | SAQ_RS15300 | -
UDP-N-acetylmuramoyl-L-alanyl-D-glutamate synthetase | ATP + D-Glutamate + UDP-N-acetylmuramoyl-L-alanine → ADP + proton + hydrogenphosphate + UDP-N-acetylmuramoyl-L-alanyl-D-glutamate | cytosol | 6.3.2.9 | SAQ_RS10845 | -
UDP-N-acetylmuramoyl-L-alanyl-D-glutamyl-meso-2,6-diaminopimelate synthetase | meso-2,6-Diaminoheptanedioate + ATP + UDP-N-acetylmuramoyl-L-alanyl-D-glutamate → ADP + proton + hydrogenphosphate + UDP-N-acetylmuramoyl-L-alanyl-D-gamma-glutamyl-meso-2,6-diaminopimelate | cytosol | 6.3.2.13 | - | -
UDP-N-acetylmuramoyl-L-alanyl-D-glutamyl-meso-2,6-diaminopimeloyl-D-alanyl-D-alanine synthetase | D-Alanyl-D-alanine + ATP + UDP-N-acetylmuramoyl-L-alanyl-D-gamma-glutamyl-meso-2,6-diaminopimelate → ADP + proton + hydrogenphosphate + UDP-N-acetylmuramoyl-L-alanyl-D-glutamyl-meso-2,6-diaminopimeloyl-D-alanyl-D-alanine | cytosol | 6.3.2.15 | - | -
Undecaprenyl diphosphate synthase | Farnesyl diphosphate + 8 Isopentenyl diphosphate → 8 Diphosphate + Undecaprenyl diphosphate | cytosol | 2.5.1.31 | SAQ_RS17865 | -